AGORA2 Helicobacter pylori CPY6081: Aminosugar metabolism
Organism: Helicobacter pylori CPY6081
8 reactions and 11 genes.
Reactions are grouped by the subsystem they have in other AGORA2 strains.

1. Phosphoacetylglucosamine Mutase (ACGAMPM), EC 5.4.2.3
   N-acetyl-D-glucosamine 6-phosphate(2-) <-> N-Acetyl-D-glucosamine 1-phosphate  (cytoplasm)
   Genes: AYS39_RS05360 or WP_001172245.1

2. UDP-N-Acetylglucosamine Diphosphorylase (UAGDP), EC 2.7.7.23
   N-Acetyl-D-glucosamine 1-phosphate + H+ + UTP -> Diphosphate + UDP-N-acetyl-alpha-D-glucosamine(2-)  (cytoplasm)
   Genes: 992018.3.605_5_4.peg

3. UDP-N-Acetylglucosamine 4-Epimerase (UAG4E), EC 5.1.3.7
   UDP-N-acetyl-alpha-D-glucosamine(2-) <-> UDP-N-acetyl-D-galactosamine(2-)  (cytoplasm)
   Genes: WP_001186083.1 or AYS39_RS01185

4. UDP-N-acetylglucosamine acyltransferase (UAGAAT), EC 2.3.1.129
   (R)-3-Hydroxytetradecanoyl-[acyl-carrier protein] + UDP-N-acetyl-alpha-D-glucosamine(2-) <-> acyl carrier protein + UDP-3-O-(3-hydroxytetradecanoyl)-N-acetylglucosamine  (cytoplasm)
   Genes: AYS39_RS07355 or WP_000034085.1

5. UDP-N-acetylglucosamine 1-carboxyvinyltransferase (EC 2.5.1.7) (UAGCVT_r)
   Phosphoenolpyruvate + UDP-N-acetyl-alpha-D-glucosamine(2-) <-> phosphate + UDP-N-acetyl-3-O-(1-carboxyvinyl)-D-glucosamine  (cytoplasm)
   Genes: WP_000346506.1 or AYS39_RS03070

6. CMP Sialic Acid Synthase (CMPSAS), EC 2.7.7.43
   N-acetylneuraminate + CTP -> CMP-N-acetyl-beta-neuraminate(2-) + Diphosphate  (cytoplasm)
   Genes: AYS39_RS04670

7. UDPglucosamine 4-epimerase (G4E)
   UDP-glucosamine <-> UDP-galactosamine  (cytoplasm)
   Genes: AYS39_RS01185 or WP_001186083.1

8. Glutamine-Fructose-6-Phosphate Transaminase (GF6PTA), EC 2.6.1.16
   D-Fructose 6-phosphate + L-glutamine -> D-Glucosamine 6-phosphate + L-glutamate  (cytoplasm)
   Genes: 992018.3.1448.peg